Pathway: Lysine degradation - Sorangium cellulosum So ce56
KEGG pathway scl00310
Organism: Sorangium cellulosum So ce56 (Prokaryotes > Bacteria > Myxococcota > Sorangium)
Projected from a reference pathway through KEGG orthologs, so not all of it need apply to this organism.
Class: Metabolism > Amino acid metabolism

Reactions
5-Aminopentanoate <=> 5-Oxopentanoate. 5-Aminopentanoate + 2-Oxoglutarate <=> 5-Oxopentanoate + L-Glutamate (R02274, EC 2.6.1.48). Catalysed by 4-aminobutyrate aminotransferase / (S)-3-amino-2-methylpropionate transaminase / 5-aminovalerate transaminase: gabT2 (sce8625).
5-Oxopentanoate <=> Glutarate. 5-Oxopentanoate + NAD+ + H2O <=> Glutarate + NADH + H+ (R02401, EC 1.2.1.20). Catalysed by succinate-semialdehyde dehydrogenase / glutarate-semialdehyde dehydrogenase: sce5973.
Glutaryl-CoA => Crotonoyl-CoA. Glutaryl-CoA + Electron-transferring flavoprotein <=> Crotonoyl-CoA + Reduced electron-transferring flavoprotein + CO2 (R02488, EC 1.3.8.6). Catalysed by glutaryl-CoA dehydrogenase: sce1991.
Crotonoyl-CoA => (S)-3-Hydroxybutanoyl-CoA. (S)-3-Hydroxybutanoyl-CoA <=> Crotonoyl-CoA + H2O (R03026, EC 4.2.1.17). Catalysed by 3-hydroxyacyl-CoA dehydrogenase / enoyl-CoA hydratase / 3-hydroxybutyryl-CoA epimerase: sce0048.
(S)-3-Hydroxybutanoyl-CoA <=> Acetoacetyl-CoA. (S)-3-Hydroxybutanoyl-CoA + NAD+ <=> Acetoacetyl-CoA + NADH + H+ (R01975, EC 1.1.1.35). Catalysed by 3-hydroxyacyl-CoA dehydrogenase / enoyl-CoA hydratase / 3-hydroxybutyryl-CoA epimerase: sce0048.
Acetoacetyl-CoA => Acetyl-CoA. 2 Acetyl-CoA <=> CoA + Acetoacetyl-CoA (R00238, EC 2.3.1.9). Catalysed by acetyl-CoA C-acetyltransferase: pcaF (sce7105), sce7652.
[Dihydrolipoyllysine-residue succinyltransferase] S-glutaryldihydrolipoyllysine => Glutaryl-CoA. Glutaryl-CoA + Enzyme N6-(dihydrolipoyl)lysine <=> CoA + [Dihydrolipoyllysine-residue succinyltransferase] S-glutaryldihydrolipoyllysine (R02571, EC 2.3.1.61). Catalysed by 2-oxoglutarate dehydrogenase E2 component (dihydrolipoamide succinyltransferase): aceF2 (sce6586).
Enzyme N6-(dihydrolipoyl)lysine => Enzyme N6-(lipoyl)lysine. Enzyme N6-(dihydrolipoyl)lysine + NAD+ <=> Enzyme N6-(lipoyl)lysine + NADH + H+ (R07618, EC 1.8.1.4). Catalysed by dihydrolipoyl dehydrogenase: pdhD (sce8000).
L-Lysine <=> (3S)-3,6-Diaminohexanoate (R00461, EC 5.4.3.2). Catalysed by lysine 2,3-aminomutase: kamA1 (sce2448), kamA2 (sce7261).
(3S)-3,6-Diaminohexanoate <=> (3S,5S)-3,5-Diaminohexanoate (R03275, EC 5.4.3.3). Catalysed by beta-lysine 5,6-aminomutase alpha subunit: kamD (sce2889); beta-lysine 5,6-aminomutase beta subunit: kamE (sce2891).
(3S,5S)-3,5-Diaminohexanoate <=> (S)-5-Amino-3-oxohexanoic acid. (3S,5S)-3,5-Diaminohexanoate + H2O + NAD+ <=> (S)-5-Amino-3-oxohexanoic acid + Ammonia + NADH + H+ (R03349, EC 1.4.1.11). Catalysed by L-erythro-3,5-diaminohexanoate dehydrogenase: sce2462.
(S)-5-Amino-3-oxohexanoic acid => Acetoacetate + L-3-Aminobutyryl-CoA. (S)-5-Amino-3-oxohexanoic acid + Acetyl-CoA <=> L-3-Aminobutyryl-CoA + Acetoacetate (R10564, EC 2.3.1.247). Catalysed by 3-keto-5-aminohexanoate cleavage enzyme: sce1784, sce6192.
D-Lysine <=> (2R,5S)-2,5-Diaminohexanoate (R02852, EC 5.4.3.3). Catalysed by beta-lysine 5,6-aminomutase alpha subunit: kamD; beta-lysine 5,6-aminomutase beta subunit: kamE.
4-Trimethylammoniobutanal => 4-Trimethylammoniobutanoate. 4-Trimethylammoniobutanal + NAD+ + H2O <=> 4-Trimethylammoniobutanoate + NADH + H+ (R03283, EC 1.2.1.3). Catalysed by aldehyde dehydrogenase (NAD+): sce5007, sce9189.
4-Trimethylammoniobutanoate => Carnitine. 4-Trimethylammoniobutanoate + 2-Oxoglutarate + Oxygen <=> Carnitine + Succinate + CO2 (R02397, EC 1.14.11.1). Catalysed by gamma-butyrobetaine dioxygenase: sce1889.
